203.100 (emmamglass/Bacterial_Pathogens_GENRE_Database): Sulfur metabolism
Organism: Campylobacter rectus
4 reactions and 15 genes.
The model file names no subsystems; reactions are grouped by the subsystem or pathway that their identifiers have in BiGG, VMH, KEGG or MetaCyc, so a group may be only a fragment of its pathway.
Gene identifiers with a prefix, such as pam:PANA_1376, appear to be sequence matches in KEGG and can belong to other species.

1. alkanesulfonate, reduced-FMN:oxygen oxidoreductase (rxn07204_c), EC 1.14.14.5
   Alkanesulfonate + O2 + FMNH2 <=> Sulfite + RCHO + H2O + FMN  (cytosol)
   Genes: pam:PANA_1376

2. hydrogen-sulfide:flavocytochrome c oxidoreductase (rxn16341_c), EC 1.8.2.3
   H2S + 2 Cytochrome c3+ <=> S + H+ + 2 Cytochrome c2+  (cytosol)
   Genes: shd:SUTH_01080 or hcb:HCBAA847_1727 or mlq:ASQ50_12760 or tin:Tint_2899 or sva:SVA_3594 or tvi:Thivi_4480

3. dimethyl sulfide:menaquinone oxidoreductase (rxn16343_c), EC 1.8.5.3
   Methyl sulfide + mql7 + H2O <=> DMSO + Menaquinol  (cytosol)
   Genes: baci:B1NLA3E_19170 or esc:Entcl_2895 or ptt:VY86_19525 or cnt:JT31_05230 or apa:APP7_1734 or phei:NCTC12003_02665

4. 3'-Phospho-5'-Adenylyl Sulfate 3'-Phosphohydrolase (rxn33222_c), EC 3.1.3.7
   H2O + 3-phosphoadenylylsulfate => Phosphate + APS  (cytosol)
   Genes: fjo:Fjoh_2370 or crx:CRECT_0219

Genes: pam:PANA_1376, shd:SUTH_01080, hcb:HCBAA847_1727, mlq:ASQ50_12760, tin:Tint_2899, sva:SVA_3594, tvi:Thivi_4480, baci:B1NLA3E_19170, esc:Entcl_2895, ptt:VY86_19525, cnt:JT31_05230, apa:APP7_1734, phei:NCTC12003_02665, fjo:Fjoh_2370, crx:CRECT_0219